One subsystem of KBase model GCF_000010985.1, a genome-scale metabolic model of Deferribacter desulfuricans SSM1: 16 reactions and 18 genes.
The model file names no subsystems; reactions are grouped by the subsystem or pathway that their identifiers have in BiGG, VMH, KEGG or MetaCyc, so a group may be only a fragment of its pathway.

- ATP + Oxaloacetate -> ADP + CO2 + Phosphoenolpyruvate in the cytosol. ATP:oxaloacetate carboxy-lyase (transphosphorylating;phosphoenolpyruvate-forming) (EC 4.1.1.49), encoded by DEFDS_RS07345.
- ATP + Pyruvate <-> ADP + Phosphoenolpyruvate + H+ in the cytosol. ATP:pyruvate 2-O-phosphotransferase (EC 2.7.1.40), encoded by DEFDS_RS06810.
- 2-Phospho-D-glycerate <-> H2O + Phosphoenolpyruvate in the cytosol. 2-phospho-D-glycerate hydro-lyase (phosphoenolpyruvate-forming) (EC 4.2.1.11), encoded by DEFDS_RS01030.
- NAD + Phosphate + Glyceraldehyde3-phosphate <-> NADH + H+ + 1,3-Bisphospho-D-glycerate in the cytosol. D-Glyceraldehyde-3-phosphate:NAD+ oxidoreductase(phosphorylating) (EC 1.2.1.12, 1.2.1.59), encoded by DEFDS_RS09555.
- ATP + 3-Phosphoglycerate <-> ADP + 1,3-Bisphospho-D-glycerate in the cytosol. ATP:3-phospho-D-glycerate 1-phosphotransferase (EC 2.7.2.3), encoded by DEFDS_RS09550.
- H2O + 1,3-Bisphospho-D-glycerate -> Phosphate + H+ + 3-Phosphoglycerate in the cytosol. 3-Phospho-D-glyceroyl phosphate phosphohydrolase (EC 3.6.1.7), encoded by DEFDS_RS03180.
- 2-Phospho-D-glycerate <-> 3-Phosphoglycerate in the cytosol. 2-Phospho-D-glycerate 2,3-phosphomutase (EC 5.4.2.1, 5.4.2.11, 5.4.2.12), encoded by DEFDS_RS09570.
- Glyceraldehyde3-phosphate <-> Glycerone-phosphate in the cytosol. D-glyceraldehyde-3-phosphate aldose-ketose-isomerase (EC 5.3.1.1), encoded by DEFDS_RS00655.
- ATP + beta-D-Glucose <-> ADP + H+ + beta-D-Glucose 6-phosphate in the cytosol. ATP:beta-D-glucose 6-phosphotransferase (EC 2.7.1.1, 2.7.1.2), encoded by DEFDS_RS06715.
- beta-D-Glucose 6-phosphate <-> D-fructose-6-phosphate in the cytosol. beta-D-Glucose 6-phosphate ketol-isomerase (EC 5.3.1.9), encoded by DEFDS_RS05150.
- D-glucose-6-phosphate <-> beta-D-Glucose 6-phosphate in the cytosol. alpha-D-Glucose 6-phosphate ketol-isomerase (EC 5.1.3.15, 5.3.1.9), encoded by DEFDS_RS05150.
- NAD + Ethanol <-> NADH + H+ + Acetaldehyde in the cytosol. Ethanol:NAD+ oxidoreductase (EC 1.1.1.1, 1.1.1.71), encoded by DEFDS_RS09750 and DEFDS_RS03835.
- H2O + NAD + Acetaldehyde <-> NADH + Acetate + 2 H+ in the cytosol. Acetaldehyde:NAD+ oxidoreductase (EC 1.2.1.3, 1.2.1.5), encoded by DEFDS_RS09690.
- ATP + CoA + Acetate <-> PPi + AMP + Acetyl-CoA + H+ in the cytosol. Acetate:CoA ligase (AMP-forming) (EC 6.2.1.1), encoded by DEFDS_RS10460 and DEFDS_RS04295.
- Pyruvate + TPP + H+ -> CO2 + 2-Hydroxyethyl-ThPP in the cytosol. pyruvate:thiamin diphosphate acetaldehydetransferase (decarboxylating) (EC 1.2.4.1, 2.2.1.6, 4.1.1.1), encoded by DEFDS_RS08375 and DEFDS_RS08370.
- Glucose-1-phosphate <-> D-glucose-6-phosphate in the cytosol. alpha-D-Glucose 1-phosphate 1,6-phosphomutase (EC 5.4.2.2, 5.4.2.5), encoded by DEFDS_RS03700.

Subsystem: Glycolysis / Gluconeogenesis